Reactions with no subsystem in an organism or community that the file does not name (part 12 of 106)
Subsystem of modelKMX_PHO (edkerk/pcSecYeastSpecies), a genome-scale metabolic model of an organism or community that the file does not name. It holds 17128 reactions and 738 genes.

2238. KLMA_10234 signal peptide recognition
   KLMA 10234 peptide → KLMA 10234 translocate 1  (cytoplasm)

2239. KLMA_10234 signal peptide recognition
   KLMA 10234 translocate 1 → KLMA 10234 translocate 2  (cytoplasm)

2240. Biding of KLMA_10234-SRPC-SRC to the translocator SEC61C SRCPC and SRC dissociation
   2 H2O + 2 GTP + KLMA 10234 translocate 2 → H+ + 2 phosphate + 2 GDP + KLMA 10234 translocate 3  (cytoplasm)

2241. Biding of KLMA_10234-SRPC-SRC to the translocator SEC61C alternative SRCPC and SRC dissociation
   2 H2O + 2 GTP + KLMA 10234 translocate 2 → H+ + 2 phosphate + 2 GDP + KLMA 10234 translocate 3  (cytoplasm)

2242. r_KLMA_10243_peptide_translation
   555 ATP + 1110 H2O + 555 GTP + 18 Val-tRNA(Val) + 14 Ile-tRNA(Ile) + 36 Leu-tRNA(Leu) + 2 Trp-tRNA(Trp) + 10 Met-tRNA(Met) + 8 Cys-tRNA(Cys) + 4 His-tRNA(His) + 11 Tyr-tRNA(Tyr) + 11 Ala-tRNA(Ala) + 9 Asn-tRNA(Asn) + 12 Gln-tRNA(Gln) + 16 Gly-tRNA(Gly) + 27 Lys-tRNA(Lys) + 11 Phe-tRNA(Phe) + 11 Pro-tRNA(Pro) + 13 Ser-tRNA(Ser) + 14 Thr-tRNA(Thr) + 17 Asp-tRNA(Asp) + 10 s_0428 + 23 s_0748 → 1110 H+ + 555 ADP + 1110 phosphate + 555 GDP + 18 tRNA(Val), cytoplasmic + 14 tRNA(Ile), cytoplasmic + 36 tRNA(Leu), cytoplasmic + 2 tRNA(Trp), cytoplasmic + 10 tRNA(Met), cytoplasmic + 8 tRNA(Cys), cytoplasmic + 4 tRNA(His), cytoplasmic + 11 tRNA(Tyr), cytoplasmic + 11 tRNA(Ala), cytoplasmic + 9 tRNA(Asn), cytoplasmic + 12 tRNA(Gln), cytoplasmic + 16 tRNA(Gly), cytoplasmic + 27 tRNA(Lys), cytoplasmic + 11 tRNA(Phe), cytoplasmic + 11 tRNA(Pro), cytoplasmic + 13 tRNA(Ser), cytoplasmic + 14 tRNA(Thr), cytoplasmic + 17 tRNA(Asp), cytoplasmic + KLMA 10243 peptide + 10 s_1583 + 23 s_1591  (cytoplasm)

2243. KLMA_10243 folding into c
   KLMA 10243 peptide → KLMA 10243 folding  (cytoplasm)

2244. r_1029_fwd_complex_formation
   KLMA 10243 folding → r 1029 fwd complex  (cytoplasm)

2245. r_1029_rvs_complex_formation
   KLMA 10243 folding → r 1029 rvs complex  (cytoplasm)

2246. r_1036_complex_formation
   KLMA 10243 folding → r 1036 complex  (cytoplasm)

2247. KLMA_10243 Misfolding
   KLMA 10243 folding → KLMA 10243 misfolding  (cytoplasm)

2248. KLMA_10243 Misfolding
   KLMA 10243 misfolding → KLMA 10243 subunit  (cytoplasm)

2249. r_KLMA_10243_subunit_degradation
   358 ATP + 358 H2O + KLMA 10243 subunit → 358 H+ + 358 ADP + 358 phosphate + 16 L-glycine + 13 L-serine + 23 L-glutamate + 12 L-glutamine + 17 L-aspartate + 11 L-alanine + 9 L-asparagine + 10 L-arginine + 14 L-threonine + 8 L-cysteine + 2 L-tryptophan + 10 L-methionine + 36 L-leucine + 18 L-valine + 14 L-isoleucine + 27 L-lysine + 11 L-proline + 4 L-histidine + 11 L-phenylalanine + 11 L-tyrosine  (cytoplasm)

2250. r_KLMA_10244_peptide_translation
   957 ATP + 1914 H2O + 957 GTP + 33 Val-tRNA(Val) + 26 Ile-tRNA(Ile) + 46 Leu-tRNA(Leu) + 17 Trp-tRNA(Trp) + 15 Met-tRNA(Met) + 3 Cys-tRNA(Cys) + 23 His-tRNA(His) + 23 Tyr-tRNA(Tyr) + 39 Ala-tRNA(Ala) + 24 Asn-tRNA(Asn) + 17 Gln-tRNA(Gln) + 32 Gly-tRNA(Gly) + 29 Lys-tRNA(Lys) + 22 Phe-tRNA(Phe) + 16 Pro-tRNA(Pro) + 28 Ser-tRNA(Ser) + 16 Thr-tRNA(Thr) + 27 Asp-tRNA(Asp) + 25 s_0428 + 17 s_0748 → 1914 H+ + 957 ADP + 1914 phosphate + 957 GDP + 33 tRNA(Val), cytoplasmic + 26 tRNA(Ile), cytoplasmic + 46 tRNA(Leu), cytoplasmic + 17 tRNA(Trp), cytoplasmic + 15 tRNA(Met), cytoplasmic + 3 tRNA(Cys), cytoplasmic + 23 tRNA(His), cytoplasmic + 23 tRNA(Tyr), cytoplasmic + 39 tRNA(Ala), cytoplasmic + 24 tRNA(Asn), cytoplasmic + 17 tRNA(Gln), cytoplasmic + 32 tRNA(Gly), cytoplasmic + 29 tRNA(Lys), cytoplasmic + 22 tRNA(Phe), cytoplasmic + 16 tRNA(Pro), cytoplasmic + 28 tRNA(Ser), cytoplasmic + 16 tRNA(Thr), cytoplasmic + 27 tRNA(Asp), cytoplasmic + KLMA 10244 peptide + 25 s_1583 + 17 s_1591  (cytoplasm)

2251. KLMA_10244_Post_translation_PSTA_sec_RAC_complex
   KLMA 10244 peptide → KLMA 10244 translocate 1  (cytoplasm)

2252. KLMA_10244_Post_translation_PSTA_sec_Ssa1_Ydj1_Snl1_complex
   ATP + H2O + KLMA 10244 translocate 1 → H+ + ADP + phosphate + KLMA 10244 translocate 2  (cytoplasm)

2253. KLMA_10244_Post_translation_PSTA_sec_SEC61SEC63C_complex
   KLMA 10244 translocate 2 → KLMA 10244 translocate 3  (cytoplasm)

2254. r_KLMA_10253_peptide_translation
   2353 ATP + 4706 H2O + 2353 GTP + 101 Val-tRNA(Val) + 72 Ile-tRNA(Ile) + 108 Leu-tRNA(Leu) + 8 Trp-tRNA(Trp) + 24 Met-tRNA(Met) + 11 Cys-tRNA(Cys) + 29 His-tRNA(His) + 33 Tyr-tRNA(Tyr) + 104 Ala-tRNA(Ala) + 40 Asn-tRNA(Asn) + 40 Gln-tRNA(Gln) + 93 Gly-tRNA(Gly) + 73 Lys-tRNA(Lys) + 44 Phe-tRNA(Phe) + 58 Pro-tRNA(Pro) + 67 Ser-tRNA(Ser) + 60 Thr-tRNA(Thr) + 81 Asp-tRNA(Asp) + 59 s_0428 + 71 s_0748 → 4706 H+ + 2353 ADP + 4706 phosphate + 2353 GDP + 101 tRNA(Val), cytoplasmic + 72 tRNA(Ile), cytoplasmic + 108 tRNA(Leu), cytoplasmic + 8 tRNA(Trp), cytoplasmic + 24 tRNA(Met), cytoplasmic + 11 tRNA(Cys), cytoplasmic + 29 tRNA(His), cytoplasmic + 33 tRNA(Tyr), cytoplasmic + 104 tRNA(Ala), cytoplasmic + 40 tRNA(Asn), cytoplasmic + 40 tRNA(Gln), cytoplasmic + 93 tRNA(Gly), cytoplasmic + 73 tRNA(Lys), cytoplasmic + 44 tRNA(Phe), cytoplasmic + 58 tRNA(Pro), cytoplasmic + 67 tRNA(Ser), cytoplasmic + 60 tRNA(Thr), cytoplasmic + 81 tRNA(Asp), cytoplasmic + KLMA 10253 peptide + 59 s_1583 + 71 s_1591  (cytoplasm)

2255. KLMA_10253 folding into c
   KLMA 10253 peptide → KLMA 10253 folding  (cytoplasm)

2256. r_0039_complex_formation
   KLMA 10253 folding → r 0039 complex  (cytoplasm)

2257. KLMA_10253 Misfolding
   KLMA 10253 folding → KLMA 10253 misfolding  (cytoplasm)

2258. KLMA_10253 Misfolding
   KLMA 10253 misfolding → KLMA 10253 subunit  (cytoplasm)

2259. r_KLMA_10253_subunit_degradation
   1527 ATP + 1527 H2O + KLMA 10253 subunit → 1527 H+ + 1527 ADP + 1527 phosphate + 93 L-glycine + 67 L-serine + 71 L-glutamate + 40 L-glutamine + 81 L-aspartate + 104 L-alanine + 40 L-asparagine + 59 L-arginine + 60 L-threonine + 11 L-cysteine + 8 L-tryptophan + 24 L-methionine + 108 L-leucine + 101 L-valine + 72 L-isoleucine + 73 L-lysine + 58 L-proline + 29 L-histidine + 44 L-phenylalanine + 33 L-tyrosine  (cytoplasm)

2260. r_KLMA_10257_peptide_translation
   1055 ATP + 2110 H2O + 1055 GTP + 29 Val-tRNA(Val) + 51 Ile-tRNA(Ile) + 62 Leu-tRNA(Leu) + 7 Trp-tRNA(Trp) + 15 Met-tRNA(Met) + 12 Cys-tRNA(Cys) + 13 His-tRNA(His) + 12 Tyr-tRNA(Tyr) + 22 Ala-tRNA(Ala) + 25 Asn-tRNA(Asn) + 16 Gln-tRNA(Gln) + 22 Gly-tRNA(Gly) + 26 Lys-tRNA(Lys) + 26 Phe-tRNA(Phe) + 12 Pro-tRNA(Pro) + 57 Ser-tRNA(Ser) + 37 Thr-tRNA(Thr) + 25 Asp-tRNA(Asp) + 21 s_0428 + 37 s_0748 → 2110 H+ + 1055 ADP + 2110 phosphate + 1055 GDP + 29 tRNA(Val), cytoplasmic + 51 tRNA(Ile), cytoplasmic + 62 tRNA(Leu), cytoplasmic + 7 tRNA(Trp), cytoplasmic + 15 tRNA(Met), cytoplasmic + 12 tRNA(Cys), cytoplasmic + 13 tRNA(His), cytoplasmic + 12 tRNA(Tyr), cytoplasmic + 22 tRNA(Ala), cytoplasmic + 25 tRNA(Asn), cytoplasmic + 16 tRNA(Gln), cytoplasmic + 22 tRNA(Gly), cytoplasmic + 26 tRNA(Lys), cytoplasmic + 26 tRNA(Phe), cytoplasmic + 12 tRNA(Pro), cytoplasmic + 57 tRNA(Ser), cytoplasmic + 37 tRNA(Thr), cytoplasmic + 25 tRNA(Asp), cytoplasmic + KLMA 10257 peptide + 21 s_1583 + 37 s_1591  (cytoplasm)

2261. KLMA_10257 signal peptide recognition
   KLMA 10257 peptide → KLMA 10257 translocate 1  (cytoplasm)

2262. KLMA_10257 signal peptide recognition
   KLMA 10257 translocate 1 → KLMA 10257 translocate 2  (cytoplasm)

2263. Biding of KLMA_10257-SRPC-SRC to the translocator SEC61C SRCPC and SRC dissociation
   2 H2O + 2 GTP + KLMA 10257 translocate 2 → H+ + 2 phosphate + 2 GDP + KLMA 10257 translocate 3  (cytoplasm)

2264. Biding of KLMA_10257-SRPC-SRC to the translocator SEC61C alternative SRCPC and SRC dissociation
   2 H2O + 2 GTP + KLMA 10257 translocate 2 → H+ + 2 phosphate + 2 GDP + KLMA 10257 translocate 3  (cytoplasm)

2265. r_KLMA_10260_peptide_translation
   1307 ATP + 2614 H2O + 1307 GTP + 28 Val-tRNA(Val) + 36 Ile-tRNA(Ile) + 56 Leu-tRNA(Leu) + 12 Trp-tRNA(Trp) + 15 Met-tRNA(Met) + 9 Cys-tRNA(Cys) + 4 His-tRNA(His) + 19 Tyr-tRNA(Tyr) + 43 Ala-tRNA(Ala) + 52 Asn-tRNA(Asn) + 21 Gln-tRNA(Gln) + 50 Gly-tRNA(Gly) + 31 Lys-tRNA(Lys) + 35 Phe-tRNA(Phe) + 28 Pro-tRNA(Pro) + 77 Ser-tRNA(Ser) + 46 Thr-tRNA(Thr) + 48 Asp-tRNA(Asp) + 21 s_0428 + 22 s_0748 → 2614 H+ + 1307 ADP + 2614 phosphate + 1307 GDP + 28 tRNA(Val), cytoplasmic + 36 tRNA(Ile), cytoplasmic + 56 tRNA(Leu), cytoplasmic + 12 tRNA(Trp), cytoplasmic + 15 tRNA(Met), cytoplasmic + 9 tRNA(Cys), cytoplasmic + 4 tRNA(His), cytoplasmic + 19 tRNA(Tyr), cytoplasmic + 43 tRNA(Ala), cytoplasmic + 52 tRNA(Asn), cytoplasmic + 21 tRNA(Gln), cytoplasmic + 50 tRNA(Gly), cytoplasmic + 31 tRNA(Lys), cytoplasmic + 35 tRNA(Phe), cytoplasmic + 28 tRNA(Pro), cytoplasmic + 77 tRNA(Ser), cytoplasmic + 46 tRNA(Thr), cytoplasmic + 48 tRNA(Asp), cytoplasmic + KLMA 10260 peptide + 21 s_1583 + 22 s_1591  (cytoplasm)

2266. KLMA_10260 signal peptide recognition
   KLMA 10260 peptide → KLMA 10260 translocate 1  (cytoplasm)

2267. KLMA_10260 signal peptide recognition
   KLMA 10260 translocate 1 → KLMA 10260 translocate 2  (cytoplasm)

2268. Biding of KLMA_10260-SRPC-SRC to the translocator SEC61C SRCPC and SRC dissociation
   2 H2O + 2 GTP + KLMA 10260 translocate 2 → H+ + 2 phosphate + 2 GDP + KLMA 10260 translocate 3  (cytoplasm)

2269. Biding of KLMA_10260-SRPC-SRC to the translocator SEC61C alternative SRCPC and SRC dissociation
   2 H2O + 2 GTP + KLMA 10260 translocate 2 → H+ + 2 phosphate + 2 GDP + KLMA 10260 translocate 3  (cytoplasm)

2270. r_KLMA_10279_peptide_translation
   1039 ATP + 2078 H2O + 1039 GTP + 40 Val-tRNA(Val) + 33 Ile-tRNA(Ile) + 50 Leu-tRNA(Leu) + 4 Trp-tRNA(Trp) + 8 Met-tRNA(Met) + Cys-tRNA(Cys) + 10 His-tRNA(His) + 19 Tyr-tRNA(Tyr) + 40 Ala-tRNA(Ala) + 26 Asn-tRNA(Asn) + 16 Gln-tRNA(Gln) + 34 Gly-tRNA(Gly) + 43 Lys-tRNA(Lys) + 25 Phe-tRNA(Phe) + 24 Pro-tRNA(Pro) + 34 Ser-tRNA(Ser) + 38 Thr-tRNA(Thr) + 22 Asp-tRNA(Asp) + 20 s_0428 + 32 s_0748 → 2078 H+ + 1039 ADP + 2078 phosphate + 1039 GDP + 40 tRNA(Val), cytoplasmic + 33 tRNA(Ile), cytoplasmic + 50 tRNA(Leu), cytoplasmic + 4 tRNA(Trp), cytoplasmic + 8 tRNA(Met), cytoplasmic + tRNA(Cys), cytoplasmic + 10 tRNA(His), cytoplasmic + 19 tRNA(Tyr), cytoplasmic + 40 tRNA(Ala), cytoplasmic + 26 tRNA(Asn), cytoplasmic + 16 tRNA(Gln), cytoplasmic + 34 tRNA(Gly), cytoplasmic + 43 tRNA(Lys), cytoplasmic + 25 tRNA(Phe), cytoplasmic + 24 tRNA(Pro), cytoplasmic + 34 tRNA(Ser), cytoplasmic + 38 tRNA(Thr), cytoplasmic + 22 tRNA(Asp), cytoplasmic + KLMA 10279 peptide + 20 s_1583 + 32 s_1591  (cytoplasm)

2271. r_KLMA_10289_peptide_translation
   1013 ATP + 2026 H2O + 1013 GTP + 36 Val-tRNA(Val) + 50 Ile-tRNA(Ile) + 75 Leu-tRNA(Leu) + 16 Trp-tRNA(Trp) + 8 Met-tRNA(Met) + 6 Cys-tRNA(Cys) + 18 His-tRNA(His) + 23 Tyr-tRNA(Tyr) + 19 Ala-tRNA(Ala) + 28 Asn-tRNA(Asn) + 13 Gln-tRNA(Gln) + 18 Gly-tRNA(Gly) + 19 Lys-tRNA(Lys) + 34 Phe-tRNA(Phe) + 25 Pro-tRNA(Pro) + 39 Ser-tRNA(Ser) + 31 Thr-tRNA(Thr) + 14 Asp-tRNA(Asp) + 12 s_0428 + 22 s_0748 → 2026 H+ + 1013 ADP + 2026 phosphate + 1013 GDP + 36 tRNA(Val), cytoplasmic + 50 tRNA(Ile), cytoplasmic + 75 tRNA(Leu), cytoplasmic + 16 tRNA(Trp), cytoplasmic + 8 tRNA(Met), cytoplasmic + 6 tRNA(Cys), cytoplasmic + 18 tRNA(His), cytoplasmic + 23 tRNA(Tyr), cytoplasmic + 19 tRNA(Ala), cytoplasmic + 28 tRNA(Asn), cytoplasmic + 13 tRNA(Gln), cytoplasmic + 18 tRNA(Gly), cytoplasmic + 19 tRNA(Lys), cytoplasmic + 34 tRNA(Phe), cytoplasmic + 25 tRNA(Pro), cytoplasmic + 39 tRNA(Ser), cytoplasmic + 31 tRNA(Thr), cytoplasmic + 14 tRNA(Asp), cytoplasmic + KLMA 10289 peptide + 12 s_1583 + 22 s_1591  (cytoplasm)

2272. KLMA_10289 signal peptide recognition
   KLMA 10289 peptide → KLMA 10289 translocate 1  (cytoplasm)

2273. KLMA_10289 signal peptide recognition
   KLMA 10289 translocate 1 → KLMA 10289 translocate 2  (cytoplasm)

2274. Biding of KLMA_10289-SRPC-SRC to the translocator SEC61C SRCPC and SRC dissociation
   2 H2O + 2 GTP + KLMA 10289 translocate 2 → H+ + 2 phosphate + 2 GDP + KLMA 10289 translocate 3  (cytoplasm)

2275. Biding of KLMA_10289-SRPC-SRC to the translocator SEC61C alternative SRCPC and SRC dissociation
   2 H2O + 2 GTP + KLMA 10289 translocate 2 → H+ + 2 phosphate + 2 GDP + KLMA 10289 translocate 3  (cytoplasm)

2276. r_KLMA_10294_peptide_translation
   433 ATP + 866 H2O + 433 GTP + 15 Val-tRNA(Val) + 19 Ile-tRNA(Ile) + 17 Leu-tRNA(Leu) + 3 Trp-tRNA(Trp) + 5 Met-tRNA(Met) + 2 Cys-tRNA(Cys) + 4 His-tRNA(His) + 9 Tyr-tRNA(Tyr) + 13 Ala-tRNA(Ala) + 7 Asn-tRNA(Asn) + 11 Gln-tRNA(Gln) + 12 Gly-tRNA(Gly) + 18 Lys-tRNA(Lys) + 8 Phe-tRNA(Phe) + 9 Pro-tRNA(Pro) + 7 Ser-tRNA(Ser) + 12 Thr-tRNA(Thr) + 17 Asp-tRNA(Asp) + 10 s_0428 + 18 s_0748 → 866 H+ + 433 ADP + 866 phosphate + 433 GDP + 15 tRNA(Val), cytoplasmic + 19 tRNA(Ile), cytoplasmic + 17 tRNA(Leu), cytoplasmic + 3 tRNA(Trp), cytoplasmic + 5 tRNA(Met), cytoplasmic + 2 tRNA(Cys), cytoplasmic + 4 tRNA(His), cytoplasmic + 9 tRNA(Tyr), cytoplasmic + 13 tRNA(Ala), cytoplasmic + 7 tRNA(Asn), cytoplasmic + 11 tRNA(Gln), cytoplasmic + 12 tRNA(Gly), cytoplasmic + 18 tRNA(Lys), cytoplasmic + 8 tRNA(Phe), cytoplasmic + 9 tRNA(Pro), cytoplasmic + 7 tRNA(Ser), cytoplasmic + 12 tRNA(Thr), cytoplasmic + 17 tRNA(Asp), cytoplasmic + KLMA 10294 peptide + 10 s_1583 + 18 s_1591  (cytoplasm)

2277. KLMA_10294 folding into c
   KLMA 10294 peptide → KLMA 10294 folding  (cytoplasm)

2278. r_0450_2_complex_formation
   KLMA 10294 folding → r 0450 2 complex  (cytoplasm)

2279. r_0472_1_complex_formation
   KLMA 10294 folding → r 0472 1 complex  (cytoplasm)

2280. r_0475_2_complex_formation
   KLMA 10294 folding → r 0475 2 complex  (cytoplasm)

2281. r_0493_1_complex_formation
   KLMA 10294 folding → r 0493 1 complex  (cytoplasm)

2282. KLMA_10294 Misfolding
   KLMA 10294 folding → KLMA 10294 misfolding  (cytoplasm)

2283. KLMA_10294 Misfolding
   KLMA 10294 misfolding → KLMA 10294 subunit  (cytoplasm)

2284. r_KLMA_10294_subunit_degradation
   279 ATP + 279 H2O + KLMA 10294 subunit → 279 H+ + 279 ADP + 279 phosphate + 12 L-glycine + 7 L-serine + 18 L-glutamate + 11 L-glutamine + 17 L-aspartate + 13 L-alanine + 7 L-asparagine + 10 L-arginine + 12 L-threonine + 2 L-cysteine + 3 L-tryptophan + 5 L-methionine + 17 L-leucine + 15 L-valine + 19 L-isoleucine + 18 L-lysine + 9 L-proline + 4 L-histidine + 8 L-phenylalanine + 9 L-tyrosine  (cytoplasm)

2285. r_KLMA_10295_peptide_translation
   951 ATP + 1902 H2O + 951 GTP + 43 Val-tRNA(Val) + 44 Ile-tRNA(Ile) + 54 Leu-tRNA(Leu) + 11 Trp-tRNA(Trp) + 13 Met-tRNA(Met) + 12 Cys-tRNA(Cys) + 4 His-tRNA(His) + 26 Tyr-tRNA(Tyr) + 30 Ala-tRNA(Ala) + 13 Asn-tRNA(Asn) + 11 Gln-tRNA(Gln) + 44 Gly-tRNA(Gly) + 29 Lys-tRNA(Lys) + 21 Phe-tRNA(Phe) + 14 Pro-tRNA(Pro) + 43 Ser-tRNA(Ser) + 20 Thr-tRNA(Thr) + 14 Asp-tRNA(Asp) + 12 s_0428 + 17 s_0748 → 1902 H+ + 951 ADP + 1902 phosphate + 951 GDP + 43 tRNA(Val), cytoplasmic + 44 tRNA(Ile), cytoplasmic + 54 tRNA(Leu), cytoplasmic + 11 tRNA(Trp), cytoplasmic + 13 tRNA(Met), cytoplasmic + 12 tRNA(Cys), cytoplasmic + 4 tRNA(His), cytoplasmic + 26 tRNA(Tyr), cytoplasmic + 30 tRNA(Ala), cytoplasmic + 13 tRNA(Asn), cytoplasmic + 11 tRNA(Gln), cytoplasmic + 44 tRNA(Gly), cytoplasmic + 29 tRNA(Lys), cytoplasmic + 21 tRNA(Phe), cytoplasmic + 14 tRNA(Pro), cytoplasmic + 43 tRNA(Ser), cytoplasmic + 20 tRNA(Thr), cytoplasmic + 14 tRNA(Asp), cytoplasmic + KLMA 10295 peptide + 12 s_1583 + 17 s_1591  (cytoplasm)

2286. KLMA_10295 signal peptide recognition
   KLMA 10295 peptide → KLMA 10295 translocate 1  (cytoplasm)

2287. KLMA_10295 signal peptide recognition
   KLMA 10295 translocate 1 → KLMA 10295 translocate 2  (cytoplasm)

2288. Biding of KLMA_10295-SRPC-SRC to the translocator SEC61C SRCPC and SRC dissociation
   2 H2O + 2 GTP + KLMA 10295 translocate 2 → H+ + 2 phosphate + 2 GDP + KLMA 10295 translocate 3  (cytoplasm)

2289. Biding of KLMA_10295-SRPC-SRC to the translocator SEC61C alternative SRCPC and SRC dissociation
   2 H2O + 2 GTP + KLMA 10295 translocate 2 → H+ + 2 phosphate + 2 GDP + KLMA 10295 translocate 3  (cytoplasm)

2290. r_KLMA_10297_peptide_translation
   679 ATP + 1358 H2O + 679 GTP + 24 Val-tRNA(Val) + 19 Ile-tRNA(Ile) + 36 Leu-tRNA(Leu) + 4 Trp-tRNA(Trp) + 7 Met-tRNA(Met) + 5 Cys-tRNA(Cys) + 9 His-tRNA(His) + 12 Tyr-tRNA(Tyr) + 20 Ala-tRNA(Ala) + 16 Asn-tRNA(Asn) + 8 Gln-tRNA(Gln) + 23 Gly-tRNA(Gly) + 19 Lys-tRNA(Lys) + 19 Phe-tRNA(Phe) + 17 Pro-tRNA(Pro) + 25 Ser-tRNA(Ser) + 22 Thr-tRNA(Thr) + 30 Asp-tRNA(Asp) + 6 s_0428 + 18 s_0748 → 1358 H+ + 679 ADP + 1358 phosphate + 679 GDP + 24 tRNA(Val), cytoplasmic + 19 tRNA(Ile), cytoplasmic + 36 tRNA(Leu), cytoplasmic + 4 tRNA(Trp), cytoplasmic + 7 tRNA(Met), cytoplasmic + 5 tRNA(Cys), cytoplasmic + 9 tRNA(His), cytoplasmic + 12 tRNA(Tyr), cytoplasmic + 20 tRNA(Ala), cytoplasmic + 16 tRNA(Asn), cytoplasmic + 8 tRNA(Gln), cytoplasmic + 23 tRNA(Gly), cytoplasmic + 19 tRNA(Lys), cytoplasmic + 19 tRNA(Phe), cytoplasmic + 17 tRNA(Pro), cytoplasmic + 25 tRNA(Ser), cytoplasmic + 22 tRNA(Thr), cytoplasmic + 30 tRNA(Asp), cytoplasmic + KLMA 10297 peptide + 6 s_1583 + 18 s_1591  (cytoplasm)

2291. KLMA_10297 folding into c
   KLMA 10297 peptide → KLMA 10297 folding  (cytoplasm)

2292. r_0545_complex_formation
   KLMA 10297 folding → r 0545 complex  (cytoplasm)

2293. r_0959_complex_formation
   KLMA 10297 folding → r 0959 complex  (cytoplasm)

2294. r_0969_complex_formation
   KLMA 10297 folding → r 0969 complex  (cytoplasm)

2295. KLMA_10297 Misfolding
   KLMA 10297 folding → KLMA 10297 misfolding  (cytoplasm)

2296. KLMA_10297 Misfolding
   KLMA 10297 misfolding → KLMA 10297 subunit  (cytoplasm)

2297. r_KLMA_10297_subunit_degradation
   439 ATP + 439 H2O + KLMA 10297 subunit → 439 H+ + 439 ADP + 439 phosphate + 23 L-glycine + 25 L-serine + 18 L-glutamate + 8 L-glutamine + 30 L-aspartate + 20 L-alanine + 16 L-asparagine + 6 L-arginine + 22 L-threonine + 5 L-cysteine + 4 L-tryptophan + 7 L-methionine + 36 L-leucine + 24 L-valine + 19 L-isoleucine + 19 L-lysine + 17 L-proline + 9 L-histidine + 19 L-phenylalanine + 12 L-tyrosine  (cytoplasm)

2298. r_KLMA_10298_peptide_translation
   1031 ATP + 2062 H2O + 1031 GTP + 27 Val-tRNA(Val) + 44 Ile-tRNA(Ile) + 62 Leu-tRNA(Leu) + 9 Trp-tRNA(Trp) + 14 Met-tRNA(Met) + 7 Cys-tRNA(Cys) + 7 His-tRNA(His) + 22 Tyr-tRNA(Tyr) + 24 Ala-tRNA(Ala) + 30 Asn-tRNA(Asn) + 21 Gln-tRNA(Gln) + 28 Gly-tRNA(Gly) + 41 Lys-tRNA(Lys) + 22 Phe-tRNA(Phe) + 24 Pro-tRNA(Pro) + 30 Ser-tRNA(Ser) + 29 Thr-tRNA(Thr) + 23 Asp-tRNA(Asp) + 21 s_0428 + 30 s_0748 → 2062 H+ + 1031 ADP + 2062 phosphate + 1031 GDP + 27 tRNA(Val), cytoplasmic + 44 tRNA(Ile), cytoplasmic + 62 tRNA(Leu), cytoplasmic + 9 tRNA(Trp), cytoplasmic + 14 tRNA(Met), cytoplasmic + 7 tRNA(Cys), cytoplasmic + 7 tRNA(His), cytoplasmic + 22 tRNA(Tyr), cytoplasmic + 24 tRNA(Ala), cytoplasmic + 30 tRNA(Asn), cytoplasmic + 21 tRNA(Gln), cytoplasmic + 28 tRNA(Gly), cytoplasmic + 41 tRNA(Lys), cytoplasmic + 22 tRNA(Phe), cytoplasmic + 24 tRNA(Pro), cytoplasmic + 30 tRNA(Ser), cytoplasmic + 29 tRNA(Thr), cytoplasmic + 23 tRNA(Asp), cytoplasmic + KLMA 10298 peptide + 21 s_1583 + 30 s_1591  (cytoplasm)

2299. KLMA_10298 signal peptide recognition
   KLMA 10298 peptide → KLMA 10298 translocate 1  (cytoplasm)

2300. KLMA_10298 signal peptide recognition
   KLMA 10298 translocate 1 → KLMA 10298 translocate 2  (cytoplasm)

2301. Biding of KLMA_10298-SRPC-SRC to the translocator SEC61C SRCPC and SRC dissociation
   2 H2O + 2 GTP + KLMA 10298 translocate 2 → H+ + 2 phosphate + 2 GDP + KLMA 10298 translocate 3  (cytoplasm)

2302. Biding of KLMA_10298-SRPC-SRC to the translocator SEC61C alternative SRCPC and SRC dissociation
   2 H2O + 2 GTP + KLMA 10298 translocate 2 → H+ + 2 phosphate + 2 GDP + KLMA 10298 translocate 3  (cytoplasm)

2303. r_KLMA_10305_peptide_translation
   463 ATP + 926 H2O + 463 GTP + 15 Val-tRNA(Val) + 17 Ile-tRNA(Ile) + 19 Leu-tRNA(Leu) + 6 Met-tRNA(Met) + 3 Cys-tRNA(Cys) + 8 His-tRNA(His) + 7 Tyr-tRNA(Tyr) + 14 Ala-tRNA(Ala) + 16 Asn-tRNA(Asn) + 12 Gln-tRNA(Gln) + 14 Gly-tRNA(Gly) + 12 Lys-tRNA(Lys) + 10 Phe-tRNA(Phe) + 2 Pro-tRNA(Pro) + 13 Ser-tRNA(Ser) + 12 Thr-tRNA(Thr) + 20 Asp-tRNA(Asp) + 17 s_0428 + 14 s_0748 → 926 H+ + 463 ADP + 926 phosphate + 463 GDP + 15 tRNA(Val), cytoplasmic + 17 tRNA(Ile), cytoplasmic + 19 tRNA(Leu), cytoplasmic + 6 tRNA(Met), cytoplasmic + 3 tRNA(Cys), cytoplasmic + 8 tRNA(His), cytoplasmic + 7 tRNA(Tyr), cytoplasmic + 14 tRNA(Ala), cytoplasmic + 16 tRNA(Asn), cytoplasmic + 12 tRNA(Gln), cytoplasmic + 14 tRNA(Gly), cytoplasmic + 12 tRNA(Lys), cytoplasmic + 10 tRNA(Phe), cytoplasmic + 2 tRNA(Pro), cytoplasmic + 13 tRNA(Ser), cytoplasmic + 12 tRNA(Thr), cytoplasmic + 20 tRNA(Asp), cytoplasmic + KLMA 10305 peptide + 17 s_1583 + 14 s_1591  (cytoplasm)

2304. KLMA_10305 folding into c
   KLMA 10305 peptide → KLMA 10305 folding  (cytoplasm)

2305. r_0024_4_fwd_complex_formation
   KLMA 10305 folding → r 0024 4 fwd complex  (cytoplasm)

2306. r_0024_4_rvs_complex_formation
   KLMA 10305 folding → r 0024 4 rvs complex  (cytoplasm)

2307. KLMA_10305 Misfolding
   KLMA 10305 folding → KLMA 10305 misfolding  (cytoplasm)

2308. KLMA_10305 Misfolding
   KLMA 10305 misfolding → KLMA 10305 subunit  (cytoplasm)

2309. r_KLMA_10305_subunit_degradation
   299 ATP + 299 H2O + KLMA 10305 subunit → 299 H+ + 299 ADP + 299 phosphate + 14 L-glycine + 13 L-serine + 14 L-glutamate + 12 L-glutamine + 20 L-aspartate + 14 L-alanine + 16 L-asparagine + 17 L-arginine + 12 L-threonine + 3 L-cysteine + 6 L-methionine + 19 L-leucine + 15 L-valine + 17 L-isoleucine + 12 L-lysine + 2 L-proline + 8 L-histidine + 10 L-phenylalanine + 7 L-tyrosine  (cytoplasm)

2310. r_KLMA_10311_peptide_translation
   1027 ATP + 2054 H2O + 1027 GTP + 38 Val-tRNA(Val) + 47 Ile-tRNA(Ile) + 70 Leu-tRNA(Leu) + 3 Trp-tRNA(Trp) + 10 Met-tRNA(Met) + 12 Cys-tRNA(Cys) + 8 His-tRNA(His) + 25 Tyr-tRNA(Tyr) + 29 Ala-tRNA(Ala) + 15 Asn-tRNA(Asn) + 14 Gln-tRNA(Gln) + 37 Gly-tRNA(Gly) + 22 Lys-tRNA(Lys) + 38 Phe-tRNA(Phe) + 22 Pro-tRNA(Pro) + 37 Ser-tRNA(Ser) + 34 Thr-tRNA(Thr) + 18 Asp-tRNA(Asp) + 14 s_0428 + 20 s_0748 → 2054 H+ + 1027 ADP + 2054 phosphate + 1027 GDP + 38 tRNA(Val), cytoplasmic + 47 tRNA(Ile), cytoplasmic + 70 tRNA(Leu), cytoplasmic + 3 tRNA(Trp), cytoplasmic + 10 tRNA(Met), cytoplasmic + 12 tRNA(Cys), cytoplasmic + 8 tRNA(His), cytoplasmic + 25 tRNA(Tyr), cytoplasmic + 29 tRNA(Ala), cytoplasmic + 15 tRNA(Asn), cytoplasmic + 14 tRNA(Gln), cytoplasmic + 37 tRNA(Gly), cytoplasmic + 22 tRNA(Lys), cytoplasmic + 38 tRNA(Phe), cytoplasmic + 22 tRNA(Pro), cytoplasmic + 37 tRNA(Ser), cytoplasmic + 34 tRNA(Thr), cytoplasmic + 18 tRNA(Asp), cytoplasmic + KLMA 10311 peptide + 14 s_1583 + 20 s_1591  (cytoplasm)

2311. KLMA_10311 signal peptide recognition
   KLMA 10311 peptide → KLMA 10311 translocate 1  (cytoplasm)

2312. KLMA_10311 signal peptide recognition
   KLMA 10311 translocate 1 → KLMA 10311 translocate 2  (cytoplasm)

2313. Biding of KLMA_10311-SRPC-SRC to the translocator SEC61C SRCPC and SRC dissociation
   2 H2O + 2 GTP + KLMA 10311 translocate 2 → H+ + 2 phosphate + 2 GDP + KLMA 10311 translocate 3  (cytoplasm)

2314. Biding of KLMA_10311-SRPC-SRC to the translocator SEC61C alternative SRCPC and SRC dissociation
   2 H2O + 2 GTP + KLMA 10311 translocate 2 → H+ + 2 phosphate + 2 GDP + KLMA 10311 translocate 3  (cytoplasm)

2315. r_KLMA_10313_peptide_translation
   901 ATP + 1802 H2O + 901 GTP + 26 Val-tRNA(Val) + 38 Ile-tRNA(Ile) + 47 Leu-tRNA(Leu) + 4 Trp-tRNA(Trp) + 7 Met-tRNA(Met) + 5 Cys-tRNA(Cys) + 11 His-tRNA(His) + 17 Tyr-tRNA(Tyr) + 31 Ala-tRNA(Ala) + 26 Asn-tRNA(Asn) + 15 Gln-tRNA(Gln) + 26 Gly-tRNA(Gly) + 25 Lys-tRNA(Lys) + 14 Phe-tRNA(Phe) + 18 Pro-tRNA(Pro) + 40 Ser-tRNA(Ser) + 28 Thr-tRNA(Thr) + 22 Asp-tRNA(Asp) + 17 s_0428 + 33 s_0748 → 1802 H+ + 901 ADP + 1802 phosphate + 901 GDP + 26 tRNA(Val), cytoplasmic + 38 tRNA(Ile), cytoplasmic + 47 tRNA(Leu), cytoplasmic + 4 tRNA(Trp), cytoplasmic + 7 tRNA(Met), cytoplasmic + 5 tRNA(Cys), cytoplasmic + 11 tRNA(His), cytoplasmic + 17 tRNA(Tyr), cytoplasmic + 31 tRNA(Ala), cytoplasmic + 26 tRNA(Asn), cytoplasmic + 15 tRNA(Gln), cytoplasmic + 26 tRNA(Gly), cytoplasmic + 25 tRNA(Lys), cytoplasmic + 14 tRNA(Phe), cytoplasmic + 18 tRNA(Pro), cytoplasmic + 40 tRNA(Ser), cytoplasmic + 28 tRNA(Thr), cytoplasmic + 22 tRNA(Asp), cytoplasmic + KLMA 10313 peptide + 17 s_1583 + 33 s_1591  (cytoplasm)

2316. KLMA_10313 folding into c
   KLMA 10313 peptide → KLMA 10313 folding  (cytoplasm)

2317. r_1061_complex_formation
   KLMA 10313 folding → r 1061 complex  (cytoplasm)

2318. KLMA_10313 Misfolding
   KLMA 10313 folding → KLMA 10313 misfolding  (cytoplasm)

2319. KLMA_10313 Misfolding
   KLMA 10313 misfolding → KLMA 10313 subunit  (cytoplasm)

2320. r_KLMA_10313_subunit_degradation
   583 ATP + 583 H2O + KLMA 10313 subunit → 583 H+ + 583 ADP + 583 phosphate + 26 L-glycine + 40 L-serine + 33 L-glutamate + 15 L-glutamine + 22 L-aspartate + 31 L-alanine + 26 L-asparagine + 17 L-arginine + 28 L-threonine + 5 L-cysteine + 4 L-tryptophan + 7 L-methionine + 47 L-leucine + 26 L-valine + 38 L-isoleucine + 25 L-lysine + 18 L-proline + 11 L-histidine + 14 L-phenylalanine + 17 L-tyrosine  (cytoplasm)

2321. r_KLMA_10316_peptide_translation
   525 ATP + 1050 H2O + 525 GTP + 15 Val-tRNA(Val) + 23 Ile-tRNA(Ile) + 26 Leu-tRNA(Leu) + Trp-tRNA(Trp) + 4 Met-tRNA(Met) + Cys-tRNA(Cys) + 5 His-tRNA(His) + 11 Tyr-tRNA(Tyr) + 7 Ala-tRNA(Ala) + 17 Asn-tRNA(Asn) + 5 Gln-tRNA(Gln) + 15 Gly-tRNA(Gly) + 23 Lys-tRNA(Lys) + 15 Phe-tRNA(Phe) + 14 Pro-tRNA(Pro) + 15 Ser-tRNA(Ser) + 22 Thr-tRNA(Thr) + 11 Asp-tRNA(Asp) + 10 s_0428 + 22 s_0748 → 1050 H+ + 525 ADP + 1050 phosphate + 525 GDP + 15 tRNA(Val), cytoplasmic + 23 tRNA(Ile), cytoplasmic + 26 tRNA(Leu), cytoplasmic + tRNA(Trp), cytoplasmic + 4 tRNA(Met), cytoplasmic + tRNA(Cys), cytoplasmic + 5 tRNA(His), cytoplasmic + 11 tRNA(Tyr), cytoplasmic + 7 tRNA(Ala), cytoplasmic + 17 tRNA(Asn), cytoplasmic + 5 tRNA(Gln), cytoplasmic + 15 tRNA(Gly), cytoplasmic + 23 tRNA(Lys), cytoplasmic + 15 tRNA(Phe), cytoplasmic + 14 tRNA(Pro), cytoplasmic + 15 tRNA(Ser), cytoplasmic + 22 tRNA(Thr), cytoplasmic + 11 tRNA(Asp), cytoplasmic + KLMA 10316 peptide + 10 s_1583 + 22 s_1591  (cytoplasm)

2322. KLMA_10316 folding into c
   KLMA 10316 peptide → KLMA 10316 folding  (cytoplasm)

2323. r_1030_fwd_complex_formation
   KLMA 10316 folding → r 1030 fwd complex  (cytoplasm)

2324. r_1030_rvs_complex_formation
   KLMA 10316 folding → r 1030 rvs complex  (cytoplasm)

2325. KLMA_10316 Misfolding
   KLMA 10316 folding → KLMA 10316 misfolding  (cytoplasm)

2326. KLMA_10316 Misfolding
   KLMA 10316 misfolding → KLMA 10316 subunit  (cytoplasm)

2327. r_KLMA_10316_subunit_degradation
   339 ATP + 339 H2O + KLMA 10316 subunit → 339 H+ + 339 ADP + 339 phosphate + 15 L-glycine + 15 L-serine + 22 L-glutamate + 5 L-glutamine + 11 L-aspartate + 7 L-alanine + 17 L-asparagine + 10 L-arginine + 22 L-threonine + L-cysteine + L-tryptophan + 4 L-methionine + 26 L-leucine + 15 L-valine + 23 L-isoleucine + 23 L-lysine + 14 L-proline + 5 L-histidine + 15 L-phenylalanine + 11 L-tyrosine  (cytoplasm)

2328. r_KLMA_10317_peptide_translation
   1051 ATP + 2102 H2O + 1051 GTP + 46 Val-tRNA(Val) + 40 Ile-tRNA(Ile) + 45 Leu-tRNA(Leu) + 7 Trp-tRNA(Trp) + 10 Met-tRNA(Met) + 6 Cys-tRNA(Cys) + 16 His-tRNA(His) + 13 Tyr-tRNA(Tyr) + 35 Ala-tRNA(Ala) + 20 Asn-tRNA(Asn) + 15 Gln-tRNA(Gln) + 40 Gly-tRNA(Gly) + 34 Lys-tRNA(Lys) + 23 Phe-tRNA(Phe) + 26 Pro-tRNA(Pro) + 24 Ser-tRNA(Ser) + 31 Thr-tRNA(Thr) + 30 Asp-tRNA(Asp) + 24 s_0428 + 40 s_0748 → 2102 H+ + 1051 ADP + 2102 phosphate + 1051 GDP + 46 tRNA(Val), cytoplasmic + 40 tRNA(Ile), cytoplasmic + 45 tRNA(Leu), cytoplasmic + 7 tRNA(Trp), cytoplasmic + 10 tRNA(Met), cytoplasmic + 6 tRNA(Cys), cytoplasmic + 16 tRNA(His), cytoplasmic + 13 tRNA(Tyr), cytoplasmic + 35 tRNA(Ala), cytoplasmic + 20 tRNA(Asn), cytoplasmic + 15 tRNA(Gln), cytoplasmic + 40 tRNA(Gly), cytoplasmic + 34 tRNA(Lys), cytoplasmic + 23 tRNA(Phe), cytoplasmic + 26 tRNA(Pro), cytoplasmic + 24 tRNA(Ser), cytoplasmic + 31 tRNA(Thr), cytoplasmic + 30 tRNA(Asp), cytoplasmic + KLMA 10317 peptide + 24 s_1583 + 40 s_1591  (cytoplasm)

2329. KLMA_10317 folding into c
   KLMA 10317 peptide → KLMA 10317 folding  (cytoplasm)

2330. r_0476_complex_formation
   KLMA 10317 folding → r 0476 complex  (cytoplasm)

2331. r_0477_complex_formation
   KLMA 10317 folding → r 0477 complex  (cytoplasm)

2332. KLMA_10317 Misfolding
   KLMA 10317 folding → KLMA 10317 misfolding  (cytoplasm)

2333. KLMA_10317 Misfolding
   KLMA 10317 misfolding → KLMA 10317 subunit  (cytoplasm)

2334. r_KLMA_10317_subunit_degradation
   681 ATP + 681 H2O + KLMA 10317 subunit → 681 H+ + 681 ADP + 681 phosphate + 40 L-glycine + 24 L-serine + 40 L-glutamate + 15 L-glutamine + 30 L-aspartate + 35 L-alanine + 20 L-asparagine + 24 L-arginine + 31 L-threonine + 6 L-cysteine + 7 L-tryptophan + 10 L-methionine + 45 L-leucine + 46 L-valine + 40 L-isoleucine + 34 L-lysine + 26 L-proline + 16 L-histidine + 23 L-phenylalanine + 13 L-tyrosine  (cytoplasm)

2335. r_KLMA_10331_peptide_translation
   601 ATP + 1202 H2O + 601 GTP + 18 Val-tRNA(Val) + 18 Ile-tRNA(Ile) + 29 Leu-tRNA(Leu) + 4 Trp-tRNA(Trp) + 6 Met-tRNA(Met) + 4 Cys-tRNA(Cys) + 10 His-tRNA(His) + 7 Tyr-tRNA(Tyr) + 26 Ala-tRNA(Ala) + 13 Asn-tRNA(Asn) + 11 Gln-tRNA(Gln) + 15 Gly-tRNA(Gly) + 22 Lys-tRNA(Lys) + 11 Phe-tRNA(Phe) + 19 Pro-tRNA(Pro) + 19 Ser-tRNA(Ser) + 18 Thr-tRNA(Thr) + 16 Asp-tRNA(Asp) + 11 s_0428 + 23 s_0748 → 1202 H+ + 601 ADP + 1202 phosphate + 601 GDP + 18 tRNA(Val), cytoplasmic + 18 tRNA(Ile), cytoplasmic + 29 tRNA(Leu), cytoplasmic + 4 tRNA(Trp), cytoplasmic + 6 tRNA(Met), cytoplasmic + 4 tRNA(Cys), cytoplasmic + 10 tRNA(His), cytoplasmic + 7 tRNA(Tyr), cytoplasmic + 26 tRNA(Ala), cytoplasmic + 13 tRNA(Asn), cytoplasmic + 11 tRNA(Gln), cytoplasmic + 15 tRNA(Gly), cytoplasmic + 22 tRNA(Lys), cytoplasmic + 11 tRNA(Phe), cytoplasmic + 19 tRNA(Pro), cytoplasmic + 19 tRNA(Ser), cytoplasmic + 18 tRNA(Thr), cytoplasmic + 16 tRNA(Asp), cytoplasmic + KLMA 10331 peptide + 11 s_1583 + 23 s_1591  (cytoplasm)

2336. KLMA_10331 folding into c
   KLMA 10331 peptide → KLMA 10331 folding  (cytoplasm)

2337. r_0056_2_complex_formation
   KLMA 10331 folding → r 0056 2 complex  (cytoplasm)

2338. r_0067_2_complex_formation
   KLMA 10331 folding → r 0067 2 complex  (cytoplasm)

2339. KLMA_10331 Misfolding
   KLMA 10331 folding → KLMA 10331 misfolding  (cytoplasm)

2340. KLMA_10331 Misfolding
   KLMA 10331 misfolding → KLMA 10331 subunit  (cytoplasm)

2341. r_KLMA_10331_subunit_degradation
   388 ATP + 388 H2O + KLMA 10331 subunit → 388 H+ + 388 ADP + 388 phosphate + 15 L-glycine + 19 L-serine + 23 L-glutamate + 11 L-glutamine + 16 L-aspartate + 26 L-alanine + 13 L-asparagine + 11 L-arginine + 18 L-threonine + 4 L-cysteine + 4 L-tryptophan + 6 L-methionine + 29 L-leucine + 18 L-valine + 18 L-isoleucine + 22 L-lysine + 19 L-proline + 10 L-histidine + 11 L-phenylalanine + 7 L-tyrosine  (cytoplasm)

2342. r_KLMA_10336_peptide_translation
   851 ATP + 1702 H2O + 851 GTP + 34 Val-tRNA(Val) + 28 Ile-tRNA(Ile) + 36 Leu-tRNA(Leu) + Trp-tRNA(Trp) + 11 Met-tRNA(Met) + 6 Cys-tRNA(Cys) + 5 His-tRNA(His) + 11 Tyr-tRNA(Tyr) + 45 Ala-tRNA(Ala) + 18 Asn-tRNA(Asn) + 20 Gln-tRNA(Gln) + 36 Gly-tRNA(Gly) + 36 Lys-tRNA(Lys) + 14 Phe-tRNA(Phe) + 9 Pro-tRNA(Pro) + 28 Ser-tRNA(Ser) + 19 Thr-tRNA(Thr) + 26 Asp-tRNA(Asp) + 14 s_0428 + 28 s_0748 → 1702 H+ + 851 ADP + 1702 phosphate + 851 GDP + 34 tRNA(Val), cytoplasmic + 28 tRNA(Ile), cytoplasmic + 36 tRNA(Leu), cytoplasmic + tRNA(Trp), cytoplasmic + 11 tRNA(Met), cytoplasmic + 6 tRNA(Cys), cytoplasmic + 5 tRNA(His), cytoplasmic + 11 tRNA(Tyr), cytoplasmic + 45 tRNA(Ala), cytoplasmic + 18 tRNA(Asn), cytoplasmic + 20 tRNA(Gln), cytoplasmic + 36 tRNA(Gly), cytoplasmic + 36 tRNA(Lys), cytoplasmic + 14 tRNA(Phe), cytoplasmic + 9 tRNA(Pro), cytoplasmic + 28 tRNA(Ser), cytoplasmic + 19 tRNA(Thr), cytoplasmic + 26 tRNA(Asp), cytoplasmic + KLMA 10336 peptide + 14 s_1583 + 28 s_1591  (cytoplasm)

2343. r_KLMA_10341_peptide_translation
   1959 ATP + 3918 H2O + 1959 GTP + 81 Val-tRNA(Val) + 62 Ile-tRNA(Ile) + 74 Leu-tRNA(Leu) + 13 Trp-tRNA(Trp) + 22 Met-tRNA(Met) + 10 Cys-tRNA(Cys) + 21 His-tRNA(His) + 29 Tyr-tRNA(Tyr) + 81 Ala-tRNA(Ala) + 40 Asn-tRNA(Asn) + 35 Gln-tRNA(Gln) + 81 Gly-tRNA(Gly) + 66 Lys-tRNA(Lys) + 32 Phe-tRNA(Phe) + 27 Pro-tRNA(Pro) + 67 Ser-tRNA(Ser) + 59 Thr-tRNA(Thr) + 60 Asp-tRNA(Asp) + 45 s_0428 + 74 s_0748 → 3918 H+ + 1959 ADP + 3918 phosphate + 1959 GDP + 81 tRNA(Val), cytoplasmic + 62 tRNA(Ile), cytoplasmic + 74 tRNA(Leu), cytoplasmic + 13 tRNA(Trp), cytoplasmic + 22 tRNA(Met), cytoplasmic + 10 tRNA(Cys), cytoplasmic + 21 tRNA(His), cytoplasmic + 29 tRNA(Tyr), cytoplasmic + 81 tRNA(Ala), cytoplasmic + 40 tRNA(Asn), cytoplasmic + 35 tRNA(Gln), cytoplasmic + 81 tRNA(Gly), cytoplasmic + 66 tRNA(Lys), cytoplasmic + 32 tRNA(Phe), cytoplasmic + 27 tRNA(Pro), cytoplasmic + 67 tRNA(Ser), cytoplasmic + 59 tRNA(Thr), cytoplasmic + 60 tRNA(Asp), cytoplasmic + KLMA 10341 peptide + 45 s_1583 + 74 s_1591  (cytoplasm)

2344. KLMA_10341 folding into c
   KLMA 10341 peptide → KLMA 10341 folding  (cytoplasm)

2345. r_0032_complex_formation
   KLMA 60461 folding + KLMA 10341 folding → r 0032 complex  (cytoplasm)

2346. r_0097_complex_formation
   KLMA 60461 folding + KLMA 10341 folding → r 0097 complex  (cytoplasm)

2347. KLMA_10341 Misfolding
   KLMA 10341 folding → KLMA 10341 misfolding  (cytoplasm)

2348. KLMA_10341 Misfolding
   KLMA 10341 misfolding → KLMA 10341 subunit  (cytoplasm)

2349. r_KLMA_10341_subunit_degradation
   1271 ATP + 1271 H2O + KLMA 10341 subunit → 1271 H+ + 1271 ADP + 1271 phosphate + 81 L-glycine + 67 L-serine + 74 L-glutamate + 35 L-glutamine + 60 L-aspartate + 81 L-alanine + 40 L-asparagine + 45 L-arginine + 59 L-threonine + 10 L-cysteine + 13 L-tryptophan + 22 L-methionine + 74 L-leucine + 81 L-valine + 62 L-isoleucine + 66 L-lysine + 27 L-proline + 21 L-histidine + 32 L-phenylalanine + 29 L-tyrosine  (cytoplasm)

2350. r_KLMA_10342_peptide_translation
   815 ATP + 1630 H2O + 815 GTP + 25 Val-tRNA(Val) + 43 Ile-tRNA(Ile) + 39 Leu-tRNA(Leu) + 8 Trp-tRNA(Trp) + 11 Met-tRNA(Met) + 10 Cys-tRNA(Cys) + 16 His-tRNA(His) + 21 Tyr-tRNA(Tyr) + 24 Ala-tRNA(Ala) + 7 Asn-tRNA(Asn) + 8 Gln-tRNA(Gln) + 28 Gly-tRNA(Gly) + 17 Lys-tRNA(Lys) + 23 Phe-tRNA(Phe) + 22 Pro-tRNA(Pro) + 24 Ser-tRNA(Ser) + 23 Thr-tRNA(Thr) + 20 Asp-tRNA(Asp) + 21 s_0428 + 17 s_0748 → 1630 H+ + 815 ADP + 1630 phosphate + 815 GDP + 25 tRNA(Val), cytoplasmic + 43 tRNA(Ile), cytoplasmic + 39 tRNA(Leu), cytoplasmic + 8 tRNA(Trp), cytoplasmic + 11 tRNA(Met), cytoplasmic + 10 tRNA(Cys), cytoplasmic + 16 tRNA(His), cytoplasmic + 21 tRNA(Tyr), cytoplasmic + 24 tRNA(Ala), cytoplasmic + 7 tRNA(Asn), cytoplasmic + 8 tRNA(Gln), cytoplasmic + 28 tRNA(Gly), cytoplasmic + 17 tRNA(Lys), cytoplasmic + 23 tRNA(Phe), cytoplasmic + 22 tRNA(Pro), cytoplasmic + 24 tRNA(Ser), cytoplasmic + 23 tRNA(Thr), cytoplasmic + 20 tRNA(Asp), cytoplasmic + KLMA 10342 peptide + 21 s_1583 + 17 s_1591  (cytoplasm)

2351. KLMA_10342_Post_translation_PSTA_sec_RAC_complex
   KLMA 10342 peptide → KLMA 10342 translocate 1  (cytoplasm)

2352. KLMA_10342_Post_translation_PSTA_sec_Ssa1_Ydj1_Snl1_complex
   ATP + H2O + KLMA 10342 translocate 1 → H+ + ADP + phosphate + KLMA 10342 translocate 2  (cytoplasm)

2353. KLMA_10342_Post_translation_PSTA_sec_SEC61SEC63C_complex
   KLMA 10342 translocate 2 → KLMA 10342 translocate 3  (cytoplasm)

2354. r_KLMA_10350_peptide_translation
   847 ATP + 1694 H2O + 847 GTP + 25 Val-tRNA(Val) + 18 Ile-tRNA(Ile) + 37 Leu-tRNA(Leu) + 10 Trp-tRNA(Trp) + 11 Met-tRNA(Met) + 9 Cys-tRNA(Cys) + 9 His-tRNA(His) + 27 Tyr-tRNA(Tyr) + 17 Ala-tRNA(Ala) + 22 Asn-tRNA(Asn) + 11 Gln-tRNA(Gln) + 18 Gly-tRNA(Gly) + 20 Lys-tRNA(Lys) + 31 Phe-tRNA(Phe) + 17 Pro-tRNA(Pro) + 36 Ser-tRNA(Ser) + 14 Thr-tRNA(Thr) + 31 Asp-tRNA(Asp) + 27 s_0428 + 33 s_0748 → 1694 H+ + 847 ADP + 1694 phosphate + 847 GDP + 25 tRNA(Val), cytoplasmic + 18 tRNA(Ile), cytoplasmic + 37 tRNA(Leu), cytoplasmic + 10 tRNA(Trp), cytoplasmic + 11 tRNA(Met), cytoplasmic + 9 tRNA(Cys), cytoplasmic + 9 tRNA(His), cytoplasmic + 27 tRNA(Tyr), cytoplasmic + 17 tRNA(Ala), cytoplasmic + 22 tRNA(Asn), cytoplasmic + 11 tRNA(Gln), cytoplasmic + 18 tRNA(Gly), cytoplasmic + 20 tRNA(Lys), cytoplasmic + 31 tRNA(Phe), cytoplasmic + 17 tRNA(Pro), cytoplasmic + 36 tRNA(Ser), cytoplasmic + 14 tRNA(Thr), cytoplasmic + 31 tRNA(Asp), cytoplasmic + KLMA 10350 peptide + 27 s_1583 + 33 s_1591  (cytoplasm)

2355. KLMA_10350 signal peptide recognition
   KLMA 10350 peptide → KLMA 10350 translocate 1  (cytoplasm)

2356. KLMA_10350 signal peptide recognition
   KLMA 10350 translocate 1 → KLMA 10350 translocate 2  (cytoplasm)

2357. Biding of KLMA_10350-SRPC-SRC to the translocator SEC61C SRCPC and SRC dissociation
   2 H2O + 2 GTP + KLMA 10350 translocate 2 → H+ + 2 phosphate + 2 GDP + KLMA 10350 translocate 3  (cytoplasm)

2358. Biding of KLMA_10350-SRPC-SRC to the translocator SEC61C alternative SRCPC and SRC dissociation
   2 H2O + 2 GTP + KLMA 10350 translocate 2 → H+ + 2 phosphate + 2 GDP + KLMA 10350 translocate 3  (cytoplasm)

2359. r_KLMA_10353_peptide_translation
   311 ATP + 622 H2O + 311 GTP + 12 Val-tRNA(Val) + 10 Ile-tRNA(Ile) + 8 Leu-tRNA(Leu) + 5 Trp-tRNA(Trp) + 6 Met-tRNA(Met) + 5 Cys-tRNA(Cys) + 3 His-tRNA(His) + Tyr-tRNA(Tyr) + 20 Ala-tRNA(Ala) + 5 Asn-tRNA(Asn) + 4 Gln-tRNA(Gln) + 22 Gly-tRNA(Gly) + 6 Lys-tRNA(Lys) + 9 Phe-tRNA(Phe) + 10 Pro-tRNA(Pro) + 6 Ser-tRNA(Ser) + 4 Thr-tRNA(Thr) + 5 Asp-tRNA(Asp) + 10 s_0428 + 4 s_0748 → 622 H+ + 311 ADP + 622 phosphate + 311 GDP + 12 tRNA(Val), cytoplasmic + 10 tRNA(Ile), cytoplasmic + 8 tRNA(Leu), cytoplasmic + 5 tRNA(Trp), cytoplasmic + 6 tRNA(Met), cytoplasmic + 5 tRNA(Cys), cytoplasmic + 3 tRNA(His), cytoplasmic + tRNA(Tyr), cytoplasmic + 20 tRNA(Ala), cytoplasmic + 5 tRNA(Asn), cytoplasmic + 4 tRNA(Gln), cytoplasmic + 22 tRNA(Gly), cytoplasmic + 6 tRNA(Lys), cytoplasmic + 9 tRNA(Phe), cytoplasmic + 10 tRNA(Pro), cytoplasmic + 6 tRNA(Ser), cytoplasmic + 4 tRNA(Thr), cytoplasmic + 5 tRNA(Asp), cytoplasmic + KLMA 10353 peptide + 10 s_1583 + 4 s_1591  (cytoplasm)